D-Arginine and D-ornithine metabolism in Staphylococcus haemolyticus
Subsystem of 1283.78 (emmamglass/ProbioticsAndWomensHealth), a genome-scale metabolic model of Staphylococcus haemolyticus. It holds 5 reactions and 3 genes.
The model file names no subsystems; reactions are grouped by the subsystem or pathway that their identifiers have in BiGG, VMH, KEGG or MetaCyc, so a group may be only a fragment of its pathway.
The model names genes by KEGG entries, such as mdu:MDUV_00200. These are probably homologs, not this organism's own genes.

- 2,4-Diaminopentanoate + H2O + NADP <-> 2-Amino-4-oxopentanoate + NADPH + NH3 + H+ in the cytosol. D-Threo-2,4-Diaminopentanoate:Nadp+ Oxidoreductase(Deaminating) (EC 1.4.1.12), encoded by mdu:MDUV_00200.
- H2O + NAD + 2,4-Diaminopentanoate <-> NADH + NH3 + H+ + 2-Amino-4-oxopentanoate in the cytosol. D-threo-2,4-diaminopentanoate:NAD+ oxidoreductase (deaminating) (EC 1.4.1.12), encoded by mdu:MDUV_00200.
- D-Arginine + 2-Oxo acid <-> 2-Oxo-5-guanidinopentanoate + D-Amino acid in the cytosol. D-Arginine:2-oxoglutarate aminotransferase (EC 2.6.1.21), encoded by sha:SH1172.
- D-Ornithine + 2-Oxo acid <-> 2-Oxo-5-aminovalerate + D-Amino acid in the cytosol. D-Ornithine:2-oxoglutarate aminotransferase (EC 2.6.1.21), encoded by sha:SH1172.
- Ornithine <-> D-Ornithine in the cytosol. Ornithine Racemase (EC 5.1.1.10, 5.1.1.12, 5.1.1.9), encoded by sha:SH0862.

Genes: mdu:MDUV_00200, sha:SH1172, sha:SH0862